Transport in Actinomyces massiliensis 4401292
Subsystem of 1167628.4 (emmamglass/ProbioticsAndWomensHealth), a genome-scale metabolic model of Actinomyces massiliensis 4401292. It holds 40 reactions.
The model file names no subsystems; reactions are grouped by the subsystem or pathway that their identifiers have in BiGG, VMH, KEGG or MetaCyc, so a group may be only a fragment of its pathway.

1. Nonpolar-Amino-Acid-Transporting Atpase, EC 3.6.3.22
   L-Proline [extracellular] + H2O [extracellular] + ATP [cytosol] → ADP [cytosol] + Phosphate [cytosol] + H+ [cytosol] + L-Proline [cytosol]

2. Trans-Rxnbwi-115362.Ce.Maizeexp.Val_Val
   L-Valine [extracellular] ⇌ L-Valine [cytosol]

3. TRANS-RXN-227.cm
   Citrulline [extracellular] ⇌ Citrulline [cytosol]

4. Folate Transport (Plasma Membrane)
   Folate [extracellular] ⇌ Folate [cytosol]

5. Nitrite reductase (Menaquinol-8)
   H+ [extracellular] + 3 Menaquinol 8 [extracellular] + Nitrite [extracellular] → 3 Menaquinone 8 [cytosol] + 2 H2O [cytosol] + NH3 [cytosol]

6. Trithionate Reductase
   Trithionate [extracellular] + Menaquinol 8 [extracellular] ⇌ Sulfite [cytosol] + H2S2O3 [cytosol] + Menaquinone 8 [cytosol]

7. Cotransport of L-cysteine and H+
   2 L-Cysteine [extracellular] + 2 H+ [extracellular] ⇌ 2 H+ [cytosol] + 2 L-Cysteine [cytosol]

8. Light_rxn_1
   2 NADPH [cytosol] + O2 [cytosol] + 14 H+ [cytosol] → 2 H2O [extracellular] + 2 NADP [cytosol] + 12 H+ [extracellular]

9. Biotin ABC transporter
   BIOT [extracellular] + H2O [extracellular] + ATP [cytosol] → ADP [cytosol] + Phosphate [cytosol] + H+ [cytosol] + BIOT [cytosol]

10. calcium efflux  via ABC system, EC 3.6.3.-, 3.6.3.8, 7.2.2.h
   Ca2+ [extracellular] + H2O [extracellular] + ATP [cytosol] ⇌ Ca2+ [cytosol] + ADP [cytosol] + Phosphate [cytosol] + H+ [cytosol]

11. tryptophan uptake
   L-Tryptophan [extracellular] ⇌ L-Tryptophan [cytosol]

12. Vitamin B6 Transport (Plasma Membrane)
   Pyridoxol [extracellular] ⇌ Pyridoxol [cytosol]

13. Riboflavin permease
   Riboflavin [extracellular] ⇌ Riboflavin [cytosol]

14. D-fructose transport via diffusion (extracellular to periplasm)
   D-Fructose [extracellular] ⇌ D-Fructose [cytosol]

15. sulfate transport via sodium symport
   Sulfate [extracellular] + 2 Na+ [extracellular] ⇌ 2 Na+ [cytosol] + Sulfate [cytosol]

16. Trans-Rxnavi-26458.Ce.Brachyexp.Deoxyuridine_Deoxyuridine
   Deoxyuridine [extracellular] ⇌ Deoxyuridine [cytosol]

17. Thiamine Transport Via Abc System, EC 7.6.2.p
   Thiamin [extracellular] + H2O [extracellular] + ATP [cytosol] → ADP [cytosol] + Phosphate [cytosol] + H+ [cytosol] + Thiamin [cytosol]

18. adenosine transport via diffusion (extracellular to periplasm)
   Adenosine [extracellular] ⇌ Adenosine [cytosol]

19. Cotransport of L-phenylalanine and H+
   2 L-Phenylalanine [extracellular] + 2 H+ [extracellular] ⇌ 2 L-Phenylalanine [cytosol] + 2 H+ [cytosol]

20. Cotransport of L-leucine and H+
   2 L-Leucine [extracellular] + 2 H+ [extracellular] ⇌ 2 H+ [cytosol] + 2 L-Leucine [cytosol]

21. L-tyrosine transport via diffusion (extracellular to periplasm)
   L-Tyrosine [extracellular] ⇌ L-Tyrosine [cytosol]

22. Rxnbwi-115367.Ce
   Co2+ [extracellular] + H2O [extracellular] + ATP [cytosol] ⇌ ADP [cytosol] + Phosphate [cytosol] + H+ [cytosol] + Co2+ [cytosol]

23. Mg2+-Importing Atpase, EC 3.6.3.2, 7.2.2.m
   H2O [extracellular] + ATP [cytosol] + Mg [extracellular] → ADP [cytosol] + Phosphate [cytosol] + H+ [cytosol] + Mg [cytosol]

24. JM_Cre_733
   Citrate [extracellular] + Oxaloacetate [extracellular] + H+ [extracellular] ⇌ Oxaloacetate [cytosol] + H+ [cytosol] + Citrate [cytosol]

25. Light_rxn_2
   3 ADP [cytosol] + 3 Phosphate [extracellular] + 14 H+ [extracellular] ⇌ 3 H2O [cytosol] + 3 ATP [cytosol] + 11 H+ [cytosol]

26. Nicotinamide Transport
   Nicotinamide [extracellular] ⇌ Nicotinamide [cytosol]

27. manganese transport in via permease (no H+)
   Mn2+ [extracellular] ⇌ Mn2+ [cytosol]

28. Pantothenate transport via diffusion (extracellular to periplasm)
   PAN [extracellular] ⇌ PAN [cytosol]

29. Cotransport of L-methionine and H+
   2 L-Methionine [extracellular] + 2 H+ [extracellular] ⇌ 2 L-Methionine [cytosol] + 2 H+ [cytosol]

30. Chloride/Proton Antiport
   2 Cl- [extracellular] + H+ [extracellular] ⇌ H+ [cytosol] + 2 Cl- [cytosol]

31. Trans-Rxnbwi-115637.Ce.Maizeexp.Thr_Thr
   H+ [extracellular] + L-Threonine [extracellular] ⇌ H+ [cytosol] + L-Threonine [cytosol]

32. Cotransport of L-alanine and H+
   2 L-Alanine [extracellular] + 2 H+ [extracellular] ⇌ 2 L-Alanine [cytosol] + 2 H+ [cytosol]

33. Cotransport of L-histidine and H+
   2 H+ [extracellular] + 2 L-Histidine [extracellular] ⇌ 2 H+ [cytosol] + 2 L-Histidine [cytosol]

34. L-Isoleucine Transport In Via Sodium Symport
   L-Isoleucine [extracellular] + Na+ [extracellular] ⇌ L-Isoleucine [cytosol] + Na+ [cytosol]

35. sodium independent glutamine/arginine exchange
   L-Arginine [extracellular] + L-Glutamine [extracellular] ⇌ L-Arginine [cytosol] + L-Glutamine [cytosol]

36. Cotransport of L-serine and H+
   2 L-Serine [extracellular] + 2 H+ [extracellular] ⇌ 2 L-Serine [cytosol] + 2 H+ [cytosol]

37. Cotransport of L-glycine and H+
   2 Glycine [extracellular] + 2 H+ [extracellular] ⇌ 2 Glycine [cytosol] + 2 H+ [cytosol]

38. Asparagine/Na+ symporter
   L-Asparagine [extracellular] + Na+ [extracellular] ⇌ L-Asparagine [cytosol] + Na+ [cytosol]

39. aspartate-glutamate peroxisomal shuttle
   L-Glutamate [extracellular] + L-Aspartate [extracellular] ⇌ L-Glutamate [cytosol] + L-Aspartate [cytosol]

40. L-Lysine Transport Out Via Proton Antiport Reversible
   L-Lysine [extracellular] + H+ [extracellular] ⇌ L-Lysine [cytosol] + H+ [cytosol]